AGORA2 Staphylococcus aureus subsp aureus CIG1213: Valine, leucine, and isoleucine metabolism
Organism: Staphylococcus aureus subsp aureus CIG1213
33 reactions and 26 genes.

reaction | equation | compartment | EC | gene rule | PMID
(S)-2-methylbutanoyl-CoA:enzyme N6-(dihydrolipoyl)lysine S-(2-methylbutanoyl)transferase | 2-methylbutanoyl-CoA(4-) + dihydrolipoamide <-> S-(2-Methylbutanoyl)-dihydrolipoamide + Coenzyme A | cytosol | 2.3.1.168 | DH37_RS14350 | -
3-methylbutanoyl-CoA:enzyme N6-(dihydrolipoyl)lysine | dihydrolipoamide + Isovaleryl-CoA <-> S-(2-Methylbutanoyl)-dihydrolipoamide + Coenzyme A | cytosol | 2.3.1.168 | DH37_RS14350 | -
LPAMMBT2 | 2-Methyl-1-hydroxybutyl-TPP + lipoamide <-> S-(2-Methylbutanoyl)-dihydrolipoamide + Thiamine diphosphate | cytosol | 1.2.4.4 | DH37_RS14355 and DH37_RS14360 | -
Branched-chain alpha-keto acid dehydrogenase, E1 component, beta subunit (EC 1.2.4.4) | 3-methyl-2-oxobutanoate + proton + Thiamine diphosphate -> 2-Methyl-1-hydroxypropyl-TPP + Carbon dioxide | cytosol | 1.2.4.4 | DH37_RS14360 and DH37_RS14355 | -
LPAMMPT | 2-Methyl-1-hydroxypropyl-TPP + lipoamide <-> S-(2-Methylpropanoyl)-dihydrolipoamide + Thiamine diphosphate | cytosol | 1.2.4.4 | DH37_RS14360 and DH37_RS14355 | -
2-methylpropanoyl-coa[c]:enzyme N6-(dihydrolipoyl)lysine | dihydrolipoamide + isobutyryl-CoA(4-) <-> S-(2-Methylpropanoyl)-dihydrolipoamide + Coenzyme A | cytosol | 2.3.1.168 | DH37_RS14350 | -
3 methyl 2 oxopentanoate decarboxylase | 3-methyl-2-oxopentanoate + proton + Thiamine diphosphate -> 2-Methyl-1-hydroxybutyl-TPP + Carbon dioxide | cytosol | 1.2.4.4 | DH37_RS14360 and DH37_RS14355 | -
4-methyl-2-oxopentanoate decarboxylase | 4-methyl-2-oxopentanoate + proton + Thiamine diphosphate -> 3-Methyl-1-hydroxybutyl-TPP + Carbon dioxide | cytosol | 1.2.4.4 | DH37_RS14360 and DH37_RS14355 | -
LPAMMBT | 3-Methyl-1-hydroxybutyl-TPP + lipoamide <-> S-(3-Methylbutanoyl)-dihydrolipoamide + Thiamine diphosphate | cytosol | 1.2.4.4 | DH37_RS14360 and DH37_RS14355 | -
(S)-2-Aceto-2-hydroxybutanoate pyruvate-lyase (carboxylating) | 2-Oxobutanoate + Hydroxy ethyl Thiamin diphosphate <-> (S)-2-Aceto-2-hydroxybutanoate + Thiamine diphosphate | cytosol | 2.2.1.6 | 931446.3.2524_6.peg or 931446.3.2525_7.peg | -
(S)-2-Aceto-2-hydroxybutanoate isomerase | (S)-2-Aceto-2-hydroxybutanoate <-> (R)-3-Hydroxy-3-methyl-2-oxopentanoate | cytosol | 1.1.1.86, 5.4.99.3 | DH37_RS17035 | -
(R)-2,3-Dihydroxy-3-methylpentanoate:NADP+ oxidoreductase | (R)-2,3-Dihydroxy-3-methylpentanoate + Nicotinamide adenine dinucleotide phosphate <-> (R)-3-Hydroxy-3-methyl-2-oxopentanoate + proton + Nicotinamide adenine dinucleotide phosphate - reduced | cytosol | 1.1.1.86 | DH37_RS17035 | -
ketol-acid reductoisomerase (2-Acetolactate) | (S)-2-Aceto-2-hydroxybutanoate + proton + Nicotinamide adenine dinucleotide phosphate - reduced <-> (R)-2,3-Dihydroxy-3-methylpentanoate + Nicotinamide adenine dinucleotide phosphate | cytosol | 1.1.1.86 | 931446.3.2526.peg | -
Dihydroxy-acid dehydratase (2,3-dihydroxy-3-methylpentanoate) | (R)-2,3-Dihydroxy-3-methylpentanoate -> 3-methyl-2-oxopentanoate + Water | cytosol | 4.2.1.9 | 931446.3.2523.peg | -
Isoleucine Transaminase | 2-Oxoglutarate + L-isoleucine <-> 3-methyl-2-oxopentanoate + L-glutamate | cytosol | 2.6.1.42 | 931446.3.1079_18.peg | -
Leucine Transaminase | 2-Oxoglutarate + L-leucine <-> 4-methyl-2-oxopentanoate + L-glutamate | cytosol | 2.6.1.42, 2.6.1.6, 2.6.1.67 | 931446.3.1079_18.peg | -
Valine Transaminase | 2-Oxoglutarate + L-valine <-> 3-methyl-2-oxobutanoate + L-glutamate | cytosol | 2.6.1.42, 2.6.1.6 | 931446.3.1079_18.peg | -
3-methyl-2-oxobutanoate synthase | 3-Carboxy-3-hydroxy-4-methylpentanoate + Coenzyme A + proton <-> 3-methyl-2-oxobutanoate + Acetyl-CoA + Water | cytosol | 2.3.3.13, 4.1.3.12 | 931446.3.2527.peg | -
pyruvatethiamin diphosphate acetaldehydetransferase | proton + Pyruvate + Thiamine diphosphate -> Carbon dioxide + Hydroxy ethyl Thiamin diphosphate | cytosol | 2.2.1.6 | DH37_RS07940 or (DH37_RS17025 and DH37_RS17030) or DH37_RS17885 or (DH37_RS12275 and DH37_RS12280) | -
2-Acetolactate pyruvate-lyase (carboxylating) | (S)-2-Acetolactate + Thiamine diphosphate <-> Hydroxy ethyl Thiamin diphosphate + Pyruvate | cytosol | 2.2.1.6 | 931446.3.2524_6.peg or 931446.3.2525_7.peg | -
Lipoamide synthase | S-Acetyldihydrolipoamide + Thiamine diphosphate -> Hydroxy ethyl Thiamin diphosphate + lipoamide | cytosol | 1.2.4.1 | DH37_RS12280 and DH37_RS12275 | -
(S)-2-methylbutanoyl-CoA:oxygen 2,3-oxidoreductase | 2 2-methylbutanoyl-CoA(4-) + O2 -> 2 2-methylcrotonoyl-CoA(4-) + 2 Water | cytosol | 1.3.8.1 | DH37_RS07880 or DH37_RS18260 | -
dihydroxy-acid dehydratase (2,3-dihydroxy-3-methylbutanoate) | (R)-2,3-Dihydroxy-3-methylbutanoate -> 3-methyl-2-oxobutanoate + Water | cytosol | 4.2.1.9 | 931446.3.2523.peg | -
3 hydroxyisobutyrate dehydrogenase | 3-hydroxy-2-methylpropanoate + Nicotinamide adenine dinucleotide -> 2-methyl-3-oxopropanoate + proton + Nicotinamide adenine dinucleotide - reduced | cytosol | 1.1.1.31 | DH37_RS05265 or DH37_RS08140 | -
(2R,3S)-3-methylmalate:NAD+ oxidoreductase | D-erythro-3-Methylmalate + Nicotinamide adenine dinucleotide -> 2-Oxobutanoate + Carbon dioxide + Nicotinamide adenine dinucleotide - reduced | cytosol | - | 931446.3.2528.peg | -
3-isopropylmalate dehydrogenase (EC 1.1.1.85) | 3-Carboxy-2-hydroxy-4-methylpentanoate + Nicotinamide adenine dinucleotide <-> 3-Carboxy-4-methyl-2-oxopentanoate + proton + Nicotinamide adenine dinucleotide - reduced | cytosol | 1.1.1.85 | 931446.3.2528.peg | -
2-Oxo-4-methyl-3-carboxypentanoate decarboxylation | 3-Carboxy-4-methyl-2-oxopentanoate + proton -> 4-methyl-2-oxopentanoate + Carbon dioxide | cytosol | 1.1.1.85 | - | -
3-isopropylmalate dehydratase | 3-Carboxy-2-hydroxy-4-methylpentanoate <-> 2-Isopropylmaleate + Water | cytosol | 4.2.1.33 | 931446.3.2529_15.peg or 931446.3.2530_16.peg | -
2-isopropylmalate hydratase | 2-Isopropylmaleate + Water <-> 3-Carboxy-3-hydroxy-4-methylpentanoate | cytosol | 4.2.1.33 | 931446.3.2529_15.peg or 931446.3.2530_16.peg | -
ketol-acid reductoisomerase (2,3-dihydroxy-3-methylbutanoate) | (R)-2,3-Dihydroxy-3-methylbutanoate + Nicotinamide adenine dinucleotide phosphate <-> (S)-2-Acetolactate + proton + Nicotinamide adenine dinucleotide phosphate - reduced | cytosol | 1.1.1.86 | 931446.3.2526.peg | -
(S)-2-Acetolactate isomerase | (S)-2-Acetolactate <-> 2-Oxo-3-hydroxyisovalerate | cytosol | 5.4.99.3, 1.1.1.86 | 931446.3.2526.peg | -
ketol-acid reductoisomerase (2,3-dihydroxy-3-methylbutanoate) | (R)-2,3-Dihydroxy-3-methylbutanoate + Nicotinamide adenine dinucleotide phosphate <-> 2-Oxo-3-hydroxyisovalerate + proton + Nicotinamide adenine dinucleotide phosphate - reduced | cytosol | 1.1.1.86 | 931446.3.2526.peg | -
2-Methylacetyl-CoA thiolase | 2-methylacetoacetyl-CoA(4-) + Coenzyme A -> Acetyl-CoA + Propanoyl-CoA | cytosol | 2.3.1.16 | DH37_RS08135 or DH37_RS09890 or DH37_RS08745 | -